myb71 (jotech/gapseq): tRNA charging
Organism: an organism or community that the file does not name
21 reactions and 21 genes.

1. L-Tyrosine:tRNA(Tyr) ligase (AMP-forming) (rxn06280_c0), EC 6.1.1.1
   ATP + L-Tyrosine + tRNA(Tyr) <-> PPi + H+ + AMP + L-Tyrosyl-tRNA(Tyr)  (cytosol)
   Genes: MYb71_1_1131
   KEGG R02918; MetaNetX MNXR105001

2. L-Alanine:tRNA(Ala) ligase (AMP-forming) (rxn06300_c0), EC 6.1.1.7
   ATP + L-Alanine + tRNA(Ala) <-> PPi + H+ + AMP + L-Alanyl-tRNA  (cytosol)
   Genes: MYb71_1_1529
   KEGG R03038; MetaNetX MNXR107903

3. L-Arginine:tRNA(Arg) ligase (AMP-forming) (rxn06432_c0), EC 6.1.1.19
   ATP + L-Arginine + tRNA(Arg) <-> PPi + H+ + AMP + L-Arginyl-tRNA  (cytosol)
   Genes: MYb71_1_1090
   KEGG R03646; MetaNetX MNXR95950

4. L-Aspartate:tRNAAsn ligase (AMP-forming) (rxn06433_c0), EC 6.1.1.23
   ATP + L-Aspartate + tRNA(Asn) -> PPi + H+ + AMP + Asp-tRNA(Asn)  (cytosol)
   Genes: MYb71_1_844
   KEGG R03647; MetaNetX MNXR96102

5. L-Asparagine:tRNA(Asn) ligase (AMP-forming) (rxn06434_c0), EC 6.1.1.22
   ATP + L-Asparagine + tRNA(Asn) <-> PPi + H+ + AMP + Asn-tRNA(Asn)  (cytosol)
   KEGG R03648; MetaNetX MNXR96064

6. L-Cysteine:tRNA(Cys) ligase (AMP-forming) (rxn06435_c0), EC 6.1.1.16
   ATP + L-Cysteine + tRNA(Cys) <-> PPi + H+ + AMP + L-Cysteinyl-tRNA(Cys)  (cytosol)
   Genes: MYb71_1_743
   KEGG R03650; MetaNetX MNXR97018

7. L-Glutamine:tRNA(Gln) ligase (AMP-forming) (rxn06437_c0), EC 6.1.1.18
   ATP + L-Glutamine + tRNA(Gln) <-> PPi + H+ + AMP + Gln-tRNA(Gln)  (cytosol)
   KEGG R03652; MetaNetX MNXR100257

8. Glycine:tRNA(Gly) ligase (AMP-forming) (rxn06438_c0), EC 6.1.1.14
   ATP + Glycine + tRNA(Gly) -> PPi + H+ + AMP + Glycyl-tRNA(Gly)  (cytosol)
   Genes: MYb71_1_455 and MYb71_1_456
   KEGG R03654; MetaNetX MNXR100365

9. L-Histidine:tRNA(His) ligase (AMP-forming) (rxn06439_c0), EC 6.1.1.21
   ATP + L-Histidine + tRNA(His) <-> PPi + H+ + AMP + L-Histidyl-tRNA(His)  (cytosol)
   Genes: MYb71_2_1721
   KEGG R03655; MetaNetX MNXR100643

10. L-Isoleucine:tRNA(Ile) ligase (AMP-forming) (rxn06440_c0), EC 6.1.1.5
   ATP + L-Isoleucine + tRNA(Ile) -> PPi + H+ + AMP + L-Isoleucyl-tRNA(Ile)  (cytosol)
   Genes: MYb71_1_1151 or MYb71_2_1705
   KEGG R03656; MetaNetX MNXR100820

11. L-Leucine:tRNA(Leu) ligase (AMP-forming) (rxn06441_c0), EC 6.1.1.4
   ATP + L-Leucine + tRNA(Leu) <-> PPi + H+ + AMP + L-Leucyl-tRNA  (cytosol)
   Genes: MYb71_1_2329
   KEGG R03657; MetaNetX MNXR101053

12. L-Methionine:tRNAMet ligase (AMP-forming) (rxn06443_c0), EC 6.1.1.10
   ATP + L-Methionine + tRNA(Met) <-> PPi + H+ + AMP + L-Methionyl-tRNA  (cytosol)
   Genes: MYb71_1_1438
   KEGG R03659; MetaNetX MNXR101488

13. L-Phenylalanine:tRNA(Ala) ligase (AMP-forming) (rxn06444_c0), EC 6.1.1.20
   ATP + L-Phenylalanine + tRNA(Phe) <-> PPi + H+ + AMP + L-Phenylalanyl-tRNA(Phe)  (cytosol)
   Genes: MYb71_1_2665 and MYb71_1_2666
   KEGG R03660; MetaNetX MNXR102634

14. L-Proline:tRNA(Pro) ligase (AMP-forming) (rxn06445_c0), EC 6.1.1.15
   ATP + L-Proline + tRNA(Pro) <-> PPi + 2 H+ + AMP + L-Prolyl-tRNA(Pro)  (cytosol)
   Genes: MYb71_1_1037
   KEGG R03661; MetaNetX MNXR103208

15. L-Serine:tRNA(Ser) ligase (AMP-forming) (rxn06446_c0), EC 6.1.1.11
   ATP + L-Serine + tRNA(Ser) <-> PPi + 2 H+ + AMP + L-Seryl-tRNA(Ser)  (cytosol)
   Genes: MYb71_1_1098
   KEGG R03662; MetaNetX MNXR104350

16. L-Threonine:tRNA(Thr) ligase (AMP-forming) (rxn06447_c0), EC 6.1.1.3
   ATP + L-Threonine + tRNA(Thr) <-> PPi + 2 H+ + AMP + L-Threonyl-tRNA(Thr)  (cytosol)
   Genes: MYb71_1_1348
   KEGG R03663; MetaNetX MNXR104848

17. L-Tryptophan -tRNA(Trp) ligase (AMP-forming) (rxn06448_c0), EC 6.1.1.2
   ATP + L-Tryptophan + tRNA(Trp) -> PPi + H+ + AMP + L-Tryptophanyl-tRNA(Trp)  (cytosol)
   Genes: MYb71_1_153
   KEGG R03664; MetaNetX MNXR104948

18. L-Valine:tRNAVal ligase (AMP-forming) (rxn06449_c0), EC 6.1.1.9
   ATP + L-Valine + tRNA(Val) <-> PPi + H+ + AMP + L-Valyl-tRNA(Val)  (cytosol)
   Genes: MYb71_1_1151 or MYb71_2_1705
   KEGG R03665; MetaNetX MNXR105186

19. L-Aspartate:tRNA(Asp) ligase (AMP-forming) (rxn06936_c0), EC 6.1.1.23
   ATP + L-Aspartate + tRNA(Asp) <-> PPi + H+ + AMP + L-Aspartyl-tRNA(Asp)  (cytosol)
   Genes: MYb71_1_844
   KEGG R05577; MetaNetX MNXR96101

20. L-Glutamate:tRNA(Glu) ligase (AMP-forming) (rxn06937_c0), EC 6.1.1.17
   ATP + L-Glutamate + tRNA-Glu -> PPi + H+ + AMP + L-Glutamyl-tRNA-Glu  (cytosol)
   Genes: MYb71_1_1420 or MYb71_1_1474
   KEGG R05578; MetaNetX MNXR100295

21. Lysyl-tRNA synthetase (rxn08857_c0), EC 6.1.1.6
   ATP + L-Lysine + tRNA(Lys) <-> PPi + H+ + AMP + L-Lysine-tRNA (Lys)  (cytosol)
   Genes: MYb71_2_819
   KEGG R03658; MetaNetX MNXR101264

Genes: MYb71_1_1131, MYb71_1_1529, MYb71_1_1090, MYb71_1_844, MYb71_1_743, MYb71_1_455, MYb71_1_456, MYb71_2_1721, MYb71_1_1151, MYb71_2_1705, MYb71_1_2329, MYb71_1_1438, MYb71_1_2665, MYb71_1_2666, MYb71_1_1037, MYb71_1_1098, MYb71_1_1348, MYb71_1_153, MYb71_1_1420, MYb71_1_1474, MYb71_2_819